# De Novo Triacylglycerol Biosynthesis TG(8:0/22:0/i-19:0) (SMP0037350, PW038253)

Organism: Homo sapiens
Category: Metabolic

## Description
A triglyceride (TG, triacylglycerol, TAG, or triacylglyceride) is an ester derived from glycerol and three fatty acids. Triglycerides are the main constituents of body fat in humans and other animals, as well as vegetable fat. They are also present in the blood to enable the bidirectional transference of adipose fat and blood glucose from the liver, and are a major component of human skin oils. (Wikipedia) De novo biosynthesis of triglycerides is also known as the phosphatidic acid pathway, and it is mainly associated with the liver and adipose tissue. All membrane-localized enzymes are coloured dark green in the image. First, dihydroxyacetone phosphate (or glycerone phosphate) from glycolysis is used by the cytosolic enzyme glycerol-3-phosphate dehydrogenase [NAD(+)] to synthesize sn-glycerol 3-phosphate. Second, the mitochondrial outer membrane enzyme glycerol-3-phosphate acyltransferase esterifies an acyl-group to the sn-1 position of sn-glycerol 3-phosphate to form 1-acyl-sn-glycerol 3-phosphate (lysophosphatidic acid or LPA). The next three steps are localized to the endoplasmic reticulum membrane. The enzyme 1-acyl-sn-glycerol-3-phosphate acyltransferase converts LPA into phosphatidic acid (1,2-diacyl-sn-glycerol 3-phosphate) by esterifying an acyl-group to the sn-2 position of the glycerol backbone. Next, magnesium-dependent phosphatidate phosphatase catalyzes the conversion of phosphatidic acid into diacylglycerol. Last, the enzyme diacylglycerol O-acyltransferase synthesizes triacylglycerol from diacylglycerol and a fatty acyl-CoA.

## Steps
1. NADH + Dihydroxyacetone phosphate + Hydrogen Ion => NAD + Glycerol 3-phosphate; enzyme: Glycerol-3-phosphate dehydrogenase [NAD(+)], cytoplasmic (GPD1)
2. Octanoyl-CoA + Glycerol 3-phosphate => Coenzyme A + LPA(8:0/0:0); enzyme: Glycerol-3-phosphate acyltransferase 1, mitochondrial (GPAM)
3. LPA(8:0/0:0) + Docosanoyl-CoA => Coenzyme A + PA(8:0/22:0); enzyme: 1-acyl-sn-glycerol-3-phosphate acyltransferase alpha (AGPAT1)
4. PA(8:0/22:0) + Water => DG(8:0/22:0/0:0) + Phosphate; enzyme: Phosphatidate phosphatase LPIN1 (LPIN1)
5. Isononadecanoyl-CoA + DG(8:0/22:0/0:0) => Coenzyme A + TG(8:0/22:0/i-19:0); enzyme: Diacylglycerol O-acyltransferase 1 (DGAT1)

## Linked pathways
Glycolysis via Dihydroxyacetone phosphate

## Proteins
Glycerol-3-phosphate acyltransferase 1, mitochondrial (GPAM, Q9HCL2); Glycerol-3-phosphate dehydrogenase [NAD(+)], cytoplasmic (GPD1, P21695); 1-acyl-sn-glycerol-3-phosphate acyltransferase alpha (AGPAT1, Q99943); Diacylglycerol O-acyltransferase 1 (DGAT1, O75907); Phosphatidate phosphatase LPIN1 (LPIN1, Q14693)

## Metabolites
Coenzyme A; DG(8:0/22:0/0:0); Dihydroxyacetone phosphate; Docosanoyl-CoA; Glycerol 3-phosphate; Hydrogen Ion; Isononadecanoyl-CoA; LPA(8:0/0:0); NAD; NADH; Octanoyl-CoA; PA(8:0/22:0); Phosphate; TG(8:0/22:0/i-19:0); Water

## References
PMID 18238778, PMID 21873652, PMID 16214399, PMID 8944226, PMID 24549054, PMID 7772607, PMID 14702039, PMID 17974005